AAA024D14Balanced (celawson87/reverseEcology): genome-scale metabolic model of an organism or community that the file does not name
File AAA024D14Balanced.xml in the GitHub repository celawson87/reverseEcology.

The model has 390 reactions, 537 metabolites and 204 genes. Metabolites by compartment: cytoplasm 498, extracellular 39.

Subsystems (reactions, genes):
- Glycerolipid and Glycerophospholipid Metabolism in Bacteria: 26, 2
- ABC transporter dipeptide (TC 3.A.1.5.2): 19, 5
- Recycling of Peptidoglycan Amino Acids|Protein degradation: 18, 2
- Phosphate metabolism|Glycerolipid and Glycerophospholipid Metabolism in Bacteria: 16, 2
- Purine conversions|pyrimidine conversions: 12, 1
- Purine conversions: 11, 6
- Isoleucine degradation|Acetyl-CoA fermentation to Butyrate|Valine degradation|n-Phenylalkanoic acid degradation|Polyhydroxybutyrate metabolism: 10, 1
- Teichoic and lipoteichoic acids biosynthesis|Methicillin resistance in Staphylococci|Teichuronic acid biosynthesis: 10, 2
- Anaerobic benzoate metabolism|Isoleucine degradation|Acetyl-CoA fermentation to Butyrate|Polyhydroxybutyrate metabolism|Fatty acid degradation regulons|Butanol Biosynthesis|Carbonate Biomineralization|n-Phenylalkanoic acid degradation|Valine degradation: 9, 2
- Isobutyryl-CoA to Propionyl-CoA Module|Isoleucine degradation|Branched chain amino acid degradation regulons: 8, 1
- Methylglyoxal Metabolism|Glycerolipid and Glycerophospholipid Metabolism in Bacteria|Entner-Doudoroff Pathway|Pyruvate metabolism II: acetyl-CoA, acetogenesis from pyruvate: 6, 5
- Coenzyme A Biosynthesis|Branched-Chain Amino Acid Biosynthesis: 6, 1
- Pterin metabolism|Methanopterin biosynthesis2|tRNA modification Archaea Henri|Folate Biosynthesis|Queuosine-Archaeosine Biosynthesis|Folate Biosynthesis (Phoenix Copy)|Zinc regulated enzymes|Pterin metabolism 3: 5, 1
- Methionine Biosynthesis: 5, 3
- polyprenyl synthesis|Nonmevalonate Branch of Isoprenoid Biosynthesis|Isoprenoid Biosynthesis: 5, 2
- Proteorhodopsin|Polyprenyl Diphosphate Biosynthesis: 4, 1
- TCA Cycle: 4, 2
- Reactions with no subsystem: 4, 8
- De Novo Purine Biosynthesis: 4, 3
- Glycerol and Glycerol-3-phosphate Uptake and Utilization: 4, 2
- Folate Biosynthesis|Folate Biosynthesis (Phoenix Copy): 4, 2
- Peptidoglycan Biosynthesis|Peptidoglycan Biosynthesis 2: 4, 3
- Menaquinone and Phylloquinone Biosynthesis: 4, 3
- ABC transporter branched-chain amino acid (TC 3.A.1.4.1): 3, 3
- YgfZ|TCA Cycle|Succinate dehydrogenase|Serine-glyoxylate cycle: 3, 2
- Auxin biosynthesis|Aromatic amino acid degradation: 3, 1
- Di-Inositol-Phosphate biosynthesis: 3, 1
- Threonine and Homoserine Biosynthesis|Methionine Biosynthesis: 3, 2
- Proteorhodopsin|Carotenoids: 3, 1
- Alanine biosynthesis|Leucine Biosynthesis|Isoleucine degradation|Aminotransferases:Aromatic Pathway and More, A work in progress|Pyruvate Alanine Serine Interconversions|Dehydrogenase complexes|Branched-Chain Amino Acid Biosynthesis|Leucine Degradation and HMG-CoA Metabolism|Methionine Salvage|Branched chain amino acid degradation regulons|Valine degradation: 3, 1
- Hexitol degradation|Calvin-Benson cycle|Formaldehyde assimilation: Ribulose monophosphate pathway|Glycolysis and Gluconeogenesis: 3, 1
- Peptidoglycan Biosynthesis|Photorespiration (oxidative C2 cycle)|Glutamine synthetases|Peptidoglycan Biosynthesis 2|Glutamine, Glutamate, Aspartate and Asparagine Biosynthesis|Ammonia assimilation: 3, 1
- Lysine Biosynthesis DAP Pathway: 3, 3
- Branched-Chain Amino Acid Biosynthesis|Leucine Biosynthesis: 3, 3
- Coenzyme A Biosynthesis: 3, 3
- Beta-Glucoside Metabolism|Fructooligosaccharides(FOS) and Raffinose Utilization|Sugar utilization in Thermotogales|Sucrose Metabolism: 3, 1
- Utilization of glutathione as a sulphur source|Glutathione: Biosynthesis and gamma-glutamyl cycle|Glutathione: gamma-glutamyl cycle|Poly-gamma-glutamate biosynthesis: 3, 1
- Protein Acetylation and Deacetylation in Bacteria|Methylcitrate cycle|Ketoisovalerate oxidoreductase|Pyruvate metabolism II: acetyl-CoA, acetogenesis from pyruvate: 3, 1
- MLST|Purine conversions: 3, 1
- De Novo Pyrimidine Synthesis|YgfZ: 3, 2
- Teichoic and lipoteichoic acids biosynthesis|Rhamnose containing glycans: 3, 1
- Purine Utilization|Hydantoin metabolism: 3, 1
- Sulfate assimilation|Methionine Biosynthesis: 2, 1
- Campylobacter Iron Metabolism: 2, 1
- Common Pathway For Synthesis of Aromatic Compounds (DAHP synthase to chorismate)|Chorismate Synthesis: 2, 3
- Phosphate metabolism|NAD and NADP cofactor biosynthesis global: 2, 3
- Inositol catabolism: 2, 2
- Proline Synthesis|A Hypothetical Protein Related to Proline Metabolism|Proline, 4-hydroxyproline uptake and utilization: 2, 1
- Inorganic Sulfur Assimilation|Cysteine Biosynthesis: 2, 1
- Purine conversions|Menaquinone Biosynthesis via Futalosine: 2, 1
- Glycine and Serine Utilization|Glycine cleavage system|Photorespiration (oxidative C2 cycle): 2, 1
- De Novo Pyrimidine Synthesis: 2, 2
- Glycolysis and Gluconeogenesis, including Archaeal enzymes|Hexitol degradation|N-Acetyl-Galactosamine and Galactosamine Utilization|Glycolysis and Gluconeogenesis|D-Tagatose and Galactitol Utilization: 2, 1
- Branched-Chain Amino Acid Biosynthesis: 2, 1
- Threonine and Homoserine Biosynthesis: 2, 1
- Threonine and Homoserine Biosynthesis|Phenylalanine synthesis|Proline, 4-hydroxyproline uptake and utilization|Aminotransferases:Aromatic Pathway and More, A work in progress|Glutamine, Glutamate, Aspartate and Asparagine Biosynthesis: 2, 1
- Peptidoglycan Biosynthesis|UDP-N-acetylmuramate from Fructose-6-phosphate Biosynthesis|Peptidoglycan Biosynthesis 2: 2, 2
- Succinate dehydrogenase: 2, 2
- Arginine Biosynthesis extended|Arginine Biosynthesis: 2, 2
- Folate Biosynthesis|Folate Biosynthesis (Phoenix Copy)|YgfZ: 2, 1
- Murein hydrolase regulation and cell death|tRNA modification Bacteria|pyrimidine conversions: 2, 1
- Deoxyribose and Deoxynucleoside Catabolism|D-ribose utilization: 2, 1
- Glycerolipid and Glycerophospholipid Metabolism in Bacteria|Glutaredoxins|Glycerol and Glycerol-3-phosphate Uptake and Utilization: 2, 1
- Fermentations: Lactate|Acetone Butanol Ethanol Synthesis|Glycerolipid and Glycerophospholipid Metabolism in Bacteria|Fermentations: Mixed acid: 2, 2
- Pseudomonas quinolone signal PQS|Chorismate: Intermediate for synthesis of PAPA antibiotics, PABA, anthranilate, 3-hydroxyanthranilate and more.|Tryptophan synthesis: 2, 1
- Branched-Chain Amino Acid Biosynthesis|Acetoin, butanediol metabolism: 2, 2
- Experimental tye|Heme and Siroheme Biosynthesis: 2, 2
- Xylose utilization|Sugar utilization in Thermotogales: 2, 1
- Fructose utilization: 2, 2
- Lysine Biosynthesis DAP Pathway|Threonine and Homoserine Biosynthesis: 2, 2
- Archaeal lipids: 2, 1
- Peptide methionine sulfoxide reductase: 2, 2
- Threonine degradation|Glycine Biosynthesis: 1, 1
- Xylose utilization|Ribitol, Xylitol, Arabitol, Mannitol and Sorbitol utilization|Sugar utilization in Thermotogales: 1, 1
- Dehydrogenase complexes|Protein degradation: 1, 2
- KDO2-Lipid A biosynthesis: 1, 1
- Acetyl-CoA fermentation to Butyrate|n-Phenylalkanoic acid degradation|Polyhydroxybutyrate metabolism: 1, 1
- Glyoxylate bypass: 1, 1
- Glycine and Serine Utilization|Serine Biosynthesis|Pyridoxin (Vitamin B6) Biosynthesis: 1, 1
- High affinity phosphate transporter and control of PHO regulon|P uptake (cyanobacteria)|Phosphate metabolism: 1, 4
- Peptidoglycan Biosynthesis|Type IV pilus|Peptidoglycan Biosynthesis 2: 1, 1
- Cysteine Biosynthesis: 1, 1
- Inositol catabolism|Isobutyryl-CoA to Propionyl-CoA Module|Branched chain amino acid degradation regulons|Valine degradation: 1, 1
- Glutamine, Glutamate, Aspartate and Asparagine Biosynthesis: 1, 1
- Peptidoglycan Biosynthesis|Poly-gamma-glutamate biosynthesis|Peptidoglycan Biosynthesis 2|Glutamine, Glutamate, Aspartate and Asparagine Biosynthesis: 1, 1
- Alanine biosynthesis|YgfZ|tRNA modification Bacteria|mcm5s2U biosynthesis in tRNA|Flavohaemoglobin|mnm5U34 biosynthesis bacteria|Fe-cluster assembly|tRNA modification yeast cytoplasmic|tRNA modification Archaea: 1, 2
- Hyperosmotic potassium uptake|Potassium homeostasis: 1, 2
- Methionine Biosynthesis|Cysteine Biosynthesis: 1, 1
- Archaeal lipids|Carotenoids|Polyprenyl Diphosphate Biosynthesis: 1, 1
- NAD and NADP cofactor biosynthesis global|NAD regulation: 1, 1
- Teichoic and lipoteichoic acids biosynthesis: 1, 1
- Protein Acetylation and Deacetylation in Bacteria|Methylcitrate cycle|Propionate-CoA to Succinate Module: 1, 1
- Methionine Biosynthesis|Carbon monoxide induced hydrogenase: 1, 1
- Common Pathway For Synthesis of Aromatic Compounds (DAHP synthase to chorismate)|Chorismate Synthesis|Quinate degradation: 1, 1
- Biogenesis of c-type cytochromes|YgfZ|TCA Cycle|Glyoxylate bypass|Homogentisate pathway of aromatic compound degradation|Glyoxylate Synthesis|Propionate-CoA to Succinate Module|Serine-glyoxylate cycle: 1, 1
- Beta-Glucoside Metabolism: 1, 1
- Folate Biosynthesis|Folate Biosynthesis (Phoenix Copy)|Nucleoside triphosphate pyrophosphohydrolase MazG: 1, 1
- Phenylalanine and Tyrosine Branches from Chorismate: 1, 1
- De Novo Pyrimidine Synthesis|pyrimidine conversions: 1, 1
- Proline Synthesis|YgfZ|Proline, 4-hydroxyproline uptake and utilization: 1, 1
- Folate Biosynthesis|Folate Biosynthesis (Phoenix Copy)|5-FCL-like protein|One-carbon metabolism by tetrahydropterines|Serine-glyoxylate cycle: 1, 1
- Proline Synthesis|Proline, 4-hydroxyproline uptake and utilization|Glutamate dehydrogenases|Glutamine, Glutamate, Aspartate and Asparagine Biosynthesis|Arginine and Ornithine Degradation: 1, 1
- Glycine reductase, sarcosine reductase and betaine reductase: 1, 1
- Common Pathway For Synthesis of Aromatic Compounds (DAHP synthase to chorismate)|Chorismate Synthesis|YgfZ: 1, 1
- Dehydrogenase complexes|Methionine Degradation|Pyruvate metabolism II: acetyl-CoA, acetogenesis from pyruvate: 1, 3
- Ammonia assimilation: 1, 1
- pyrimidine conversions: 1, 1
- Dehydrogenase complexes|Pyruvate metabolism II: acetyl-CoA, acetogenesis from pyruvate: 1, 1
- Perosamine Synthesis Vibrio|Colanic acid biosynthesis: 1, 1
- Peptidoglycan Biosynthesis|Methicillin resistance in Staphylococci|Peptidoglycan Biosynthesis 2: 1, 1
- dTDP-rhamnose synthesis|Acetoin, butanediol metabolism: 1, 1
- Staphylococcal pathogenicity islands SaPI|Purine conversions: 1, 1
- F0F1-type ATP synthase: 1, 5
- Proline Synthesis|Proline, 4-hydroxyproline uptake and utilization: 1, 1
- De Novo Pyrimidine Synthesis|Allantoin degradation|YgfZ|Zinc regulated enzymes: 1, 1
- Deoxyribose and Deoxynucleoside Catabolism|pyrimidine conversions: 1, 1
- Folate Biosynthesis|Folate Biosynthesis (Phoenix Copy)|Methanopterin biosynthesis2|Pterin metabolism 3: 1, 1
- Glycine and Serine Utilization|Serine Biosynthesis|Glycine cleavage system|Serine-glyoxylate cycle|Glycine Biosynthesis|Folate Biosynthesis|Flavohaemoglobin|Photorespiration (oxidative C2 cycle)|Folate Biosynthesis (Phoenix Copy)|5-FCL-like protein: 1, 1
- One-carbon metabolism by tetrahydropterines|Serine-glyoxylate cycle: 1, 1
- Nonmevalonate Branch of Isoprenoid Biosynthesis|Isoprenoid Biosynthesis: 1, 1
- Putrescine utilization pathways: 1, 1
- Glyoxylate bypass|Glyoxylate Synthesis: 1, 1
- Folate Biosynthesis|Folate Biosynthesis (Phoenix Copy)|YgfZ|Methanopterin biosynthesis2|Pterin metabolism 3: 1, 1
- Dehydrogenase complexes|TCA Cycle|Serine-glyoxylate cycle: 1, 2
- Glutamate dehydrogenases|Glutamine, Glutamate, Aspartate and Asparagine Biosynthesis: 1, 1
- Menaquinone and Phylloquinone Biosynthesis|Muconate lactonizing enzyme family: 1, 1
- De Novo Pyrimidine Synthesis|Macromolecular synthesis operon: 1, 2
- Glu-tRNA(Gln) transamidation|tRNA aminoacylation|Heme and Siroheme Biosynthesis: 1, 1
- Folate Biosynthesis|Folate Biosynthesis (Phoenix Copy)|Chorismate: Intermediate for synthesis of PAPA antibiotics, PABA, anthranilate, 3-hydroxyanthranilate and more.|Tryptophan synthesis: 1, 1
- Methionine Biosynthesis|Methionine Degradation: 1, 1
- Calvin-Benson cycle|Pentose phosphate pathway|D-ribose utilization|Dihydroxyacetone kinases: 1, 1
- De Novo Purine Biosynthesis|Glutathione-regulated potassium-efflux system and associated functions: 1, 1
- Acetoin, butanediol metabolism: 1, 1
- Sodium Hydrogen Antiporter: 1, 1
- Maltose and Maltodextrin Utilization: 1, 2
- Thioredoxin-disulfide reductase|Glycine reductase, sarcosine reductase and betaine reductase|pyrimidine conversions|Wyeosine-MimG Biosynthesis: 1, 1
- Polyamine Metabolism|Putrescine utilization pathways: 1, 6
- Histidine Biosynthesis: 1, 1
- Xylose utilization: 1, 3
- Biotin biosynthesis: 1, 1
- Thiamin biosynthesis: 1, 1
- Arginine Deiminase Pathway|Arginine Biosynthesis extended|Arginine Biosynthesis|Arginine and Ornithine Degradation: 1, 2
- Alginate metabolism|Mannose Metabolism|Perosamine Synthesis Vibrio: 1, 1
- Glycine and Serine Utilization|Serine Biosynthesis: 1, 1
- HPr catabolite repression system: 1, 1
- Polyamine Metabolism|Arginine and Ornithine Degradation: 1, 1
- Pseudomonas quinolone signal PQS|NAD and NADP cofactor biosynthesis global: 1, 1